P_merdae (behzadk/ParaGEM): Membrane Lipid Metabolism
Organism: an organism or community that the file does not name
14 reactions and 7 genes.
The model file names no subsystems; reactions are grouped by the subsystem or pathway that their identifiers have in BiGG, VMH, KEGG or MetaCyc, so a group may be only a fragment of its pathway.

reaction | equation | compartment | EC | gene rule | PMID
Acetyl-CoA C-acyltransferase (decanoyl-CoA) (r) | 3-Oxododecanoyl-CoA + Coenzyme A => Acetyl-CoA + Decanoyl-CoA (n-C10:0CoA) | cytosol | 2.3.1.9 | - | -
Acetyl-CoA carboxylase | Acetyl-CoA + ATP + Bicarbonate => ADP + H+ + Malonyl-CoA + Phosphate | cytosol | 6.4.1.2 | EDN85899_1 and EDN88209_1 | -
Malonyl-CoA-ACP transacylase | Acyl carrier protein + Malonyl-CoA <=> Coenzyme A + Malonyl-[acyl-carrier protein] | cytosol | 2.3.1.86 | EDN86214_1 | -
Beta-ketoacyl-ACP synthase | Acetyl-ACP + H+ + Malonyl-[acyl-carrier protein] => Acyl carrier protein + Acetoacetyl-ACP + CO2 | cytosol | 2.3.1.86 | EDN84532_1 or EDN84805_1 or EDN85728_1 | -
Acetyl-CoA ACP transacylase | Acyl carrier protein + Acetyl-CoA <=> Acetyl-ACP + Coenzyme A | cytosol | 2.3.1.86 | EDN84532_1 or EDN84805_1 or EDN85728_1 | -
Beta-ketoacyl-ACP synthase (2) | Acetyl-CoA + H+ + Malonyl-[acyl-carrier protein] => Acetoacetyl-ACP + CO2 + Coenzyme A | cytosol | 2.3.1.180 | EDN84532_1 or EDN84805_1 or EDN85728_1 | -
Malonyl-ACP decarboxylase | H+ + Malonyl-[acyl-carrier protein] => Acetyl-ACP + CO2 | cytosol | 4.1.1.87 | EDN84532_1 or EDN84805_1 or EDN85728_1 | -
Acyl-CoA dehydrogenase (decanoyl-CoA) | Decanoyl-CoA (n-C10:0CoA) + Flavin adenine dinucleotide oxidized <=> Trans-Dec-2-enoyl-CoA + Flavin adenine dinucleotide reduced | cytosol | 1.3.99.3 | EDN84705_1 | -
Acyl-CoA dehydrogenase (butanoyl-CoA) | Butanoyl-CoA + Flavin adenine dinucleotide oxidized <=> Crotonoyl-CoA + Flavin adenine dinucleotide reduced | cytosol | 1.3.99.3 | EDN84705_1 | -
Acyl-CoA dehydrogenase (hexanoyl-CoA) | Flavin adenine dinucleotide oxidized + Hexanoyl-CoA (n-C6:0CoA) <=> Flavin adenine dinucleotide reduced + Trans-Hex-2-enoyl-CoA | cytosol | 1.3.99.3 | EDN84705_1 | -
Acyl-CoA dehydrogenase (tetradecanoyl-CoA) | Flavin adenine dinucleotide oxidized + Tetradecanoyl-CoA (n-C14:0CoA) <=> Flavin adenine dinucleotide reduced + Trans-Tetradec-2-enoyl-CoA | cytosol | 1.3.99.3 | EDN84705_1 | -
Acyl-CoA dehydrogenase (hexadecanoyl-CoA) | Flavin adenine dinucleotide oxidized + Palmitoyl-CoA (n-C16:0CoA) <=> Flavin adenine dinucleotide reduced + Trans-Hexadec-2-enoyl-CoA | cytosol | 1.3.99.3 | EDN84705_1 | -
Acyl-CoA dehydrogenase (octadecanoyl-CoA) | Flavin adenine dinucleotide oxidized + Stearoyl-CoA (n-C18:0CoA) <=> Flavin adenine dinucleotide reduced + Trans-Octadec-2-enoyl-CoA | cytosol | - | EDN84705_1 | -
3-cis-2-trans-enoyl-CoA isomerase | Octadecenoyl-CoA (n-C18:1CoA) <=> Trans-Octadec-2-enoyl-CoA | cytosol | 5.3.3.8 | - | -

Genes: EDN85899_1, EDN88209_1, EDN84705_1, EDN84532_1, EDN84805_1, EDN85728_1, EDN86214_1